One subsystem of L_lactis_NZ9000 (DriesClose/Validation-PaRMMoSaHN), a genome-scale metabolic model of an organism or community that the file does not name: 5 reactions and 4 genes.

reaction | equation | compartment | EC | gene rule | PMID
L-arogenate hydro-lyase (decarboxylating; L-phenylalanine-forming) | H+ + Pretyrosine → H2O + CO2 + L-Phenylalanine | cytosol | 4.2.1.51 | KDHFCO_09950 | -
L-Phenylalanine:2-oxoglutarate aminotransferase | 2-Oxoglutarate + L-Phenylalanine ⇌ L-Glutamate + Phenylpyruvate | cytosol | 2.6.1.1, 2.6.1.57, 2.6.1.27 | KDHFCO_00365 or KDHFCO_00920 or KDHFCO_10455 | -
L-Tyrosine:2-oxoglutarate aminotransferase | 2-Oxoglutarate + L-Tyrosine ⇌ L-Glutamate + p-hydroxyphenylpyruvate | cytosol | 2.6.1.1 | KDHFCO_00365 or KDHFCO_00920 or KDHFCO_10455 | -
L-arogenate:2-oxoglutarate aminotransferase | Oxaloacetate + Pretyrosine ⇌ L-Aspartate + Prephenate | cytosol | 2.6.1.78 | KDHFCO_00365 or KDHFCO_10455 | -
prephenate hydro-lyase (decarboxylating; phenylpyruvate-forming) | H+ + Prephenate → H2O + CO2 + Phenylpyruvate | cytosol | 4.2.1.51 | KDHFCO_09950 | -

Subsystem: L-phenylalanine biosynthesis III (cytosolic, plants)